A KEGG organism pathway
Organism: Psychrobacter sp. KH172YL61 (Prokaryotes > Bacteria > other Gammaproteobacteria > Psychrobacter)
Projected from a reference pathway through KEGG orthologs, so not all of it need apply to this organism.

## Genes
* htpG (PKHYL_33040): chaperone protein HtpG [K04079]
* PKHYL_t00020: tRNA-Met [K14230]
* PKHYL_t00100: tRNA-Met [K14230]
* PKHYL_t00240: tRNA-Met [K14230]
* PKHYL_40910: hypothetical protein [K04043]
* groL (PKHYL_31550): 60 kDa chaperonin [K04077; EC 5.6.1.7]

Name of this pathway: Integrated stress response (ISR) signaling pathway - Psychrobacter sp. KH172YL61
KEGG pathway pky04156
Class: Cellular Processes > Cell growth and death
